Formation and hydrolysis of cholesterol esters in Homo sapiens
Subsystem of blankName (saracardoso/Metabolic_Models), a genome-scale metabolic model of Homo sapiens. It holds 173 reactions and 4 genes.

1. MAR03538, EC 3.1.1.13
   cholesterol-ester-laur + H2O => cholesterol + H+ + lauric acid  (lysosome)
   Genes: LIPA or CEL
   KEGG R02115; MetaNetX MNXR107315

2. MAR03539, EC 3.1.1.13
   cholesterol-ester-tridec + H2O => cholesterol + H+ + tridecylic acid  (lysosome)
   Genes: LIPA or CEL
   KEGG R02115; MetaNetX MNXR107315

3. MAR03540, EC 3.1.1.13
   cholesterol-ester-myrist + H2O => cholesterol + H+ + myristic acid  (lysosome)
   Genes: LIPA or CEL
   KEGG R02115; MetaNetX MNXR107315

4. MAR03541, EC 3.1.1.13
   cholesterol-ester-9-tetrade + H2O => (9E)-tetradecenoic acid + cholesterol + H+  (lysosome)
   Genes: LIPA or CEL
   KEGG R02115; MetaNetX MNXR107315

5. MAR03542, EC 3.1.1.13
   cholesterol-ester-7-tetrade + H2O => (7Z)-tetradecenoic acid + cholesterol + H+  (lysosome)
   Genes: LIPA or CEL
   KEGG R02115; MetaNetX MNXR107315

6. MAR03543, EC 3.1.1.13
   cholesterol-ester-5-tetra + H2O => cholesterol + H+ + physeteric acid  (lysosome)
   Genes: LIPA or CEL
   KEGG R02115; MetaNetX MNXR107315

7. MAR03544, EC 3.1.1.13
   cholesterol-ester-penta + H2O => cholesterol + H+ + pentadecylic acid  (lysosome)
   Genes: LIPA or CEL
   KEGG R02115; MetaNetX MNXR107315

8. MAR03545, EC 3.1.1.13
   cholesterol-ester-palm + H2O => cholesterol + H+ + palmitate  (lysosome)
   Genes: LIPA or CEL
   Evidence: PMID 11230747, 8112342
   KEGG R02115; MetaNetX MNXR105445, MNXR107315

9. MAR03546, EC 3.1.1.13
   cholesterol-ester-7-hexa + H2O => 7-palmitoleic acid + cholesterol + H+  (lysosome)
   Genes: LIPA or CEL
   KEGG R02115; MetaNetX MNXR107315

10. MAR03547, EC 3.1.1.13
   cholesterol-ester-palmn + H2O => cholesterol + H+ + palmitolate  (lysosome)
   Genes: LIPA or CEL
   KEGG R02115; MetaNetX MNXR105446

11. MAR03548, EC 3.1.1.13
   cholesterol-ester-hepta + H2O => cholesterol + H+ + margaric acid  (lysosome)
   Genes: LIPA or CEL
   KEGG R02115; MetaNetX MNXR107315

12. MAR03549, EC 3.1.1.13
   cholesterol-ester-10-hepta + H2O => (10Z)-heptadecenoic acid + cholesterol + H+  (lysosome)
   Genes: LIPA or CEL
   KEGG R02115; MetaNetX MNXR107315

13. MAR03550, EC 3.1.1.13
   cholesterol-ester-9-heptade + H2O => 9-heptadecylenic acid + cholesterol + H+  (lysosome)
   Genes: LIPA or CEL
   KEGG R02115; MetaNetX MNXR107315

14. MAR03551, EC 3.1.1.13
   cholesterol-ester-stea + H2O => cholesterol + H+ + stearate  (lysosome)
   Genes: LIPA or CEL
   Evidence: PMID 11230747, 8112342
   KEGG R02115; MetaNetX MNXR107315

15. MAR03552, EC 3.1.1.13
   cholesterol-ester-ol + H2O => cholesterol + H+ + oleate  (lysosome)
   Genes: LIPA or CEL
   Evidence: PMID 11230747, 8112342
   KEGG R02115; MetaNetX MNXR105447, MNXR107315

16. MAR03553, EC 3.1.1.13
   cholesterol-ester-13-octade + H2O => (13Z)-octadecenoic acid + cholesterol + H+  (lysosome)
   Genes: LIPA or CEL
   KEGG R02115; MetaNetX MNXR107315

17. MAR03554, EC 3.1.1.13
   cholesterol-ester-cis-vac + H2O => cholesterol + cis-vaccenic acid + H+  (lysosome)
   Genes: LIPA or CEL
   KEGG R02115; MetaNetX MNXR107315

18. MAR03555, EC 3.1.1.13
   cholesterol-ester-9-octa + H2O => cholesterol + elaidate + H+  (lysosome)
   Genes: LIPA or CEL
   KEGG R02115; MetaNetX MNXR107315

19. MAR03556, EC 3.1.1.13
   cholesterol-ester-7-octade + H2O => (7Z)-octadecenoic acid + cholesterol + H+  (lysosome)
   Genes: LIPA or CEL
   KEGG R02115; MetaNetX MNXR107315

20. MAR03557, EC 3.1.1.13
   cholesterol-ester-6,9-octa + H2O => (6Z,9Z)-octadecadienoic acid + cholesterol + H+  (lysosome)
   Genes: LIPA or CEL
   KEGG R02115; MetaNetX MNXR107315

21. MAR03558, EC 3.1.1.13
   cholesterol-ester-nanode + H2O => cholesterol + H+ + nonadecylic acid  (lysosome)
   Genes: LIPA or CEL
   KEGG R02115; MetaNetX MNXR107315

22. MAR03559, EC 3.1.1.13
   cholesterol-ester-eico + H2O => cholesterol + eicosanoate + H+  (lysosome)
   Genes: LIPA or CEL
   KEGG R02115; MetaNetX MNXR107315

23. MAR03560, EC 3.1.1.13
   cholesterol-ester-13-eicose + H2O => (13Z)-eicosenoic acid + cholesterol + H+  (lysosome)
   Genes: LIPA or CEL
   KEGG R02115; MetaNetX MNXR107315

24. MAR03561, EC 3.1.1.13
   cholesterol-ester-11-eico + H2O => cholesterol + cis-gondoic acid + H+  (lysosome)
   Genes: LIPA or CEL
   KEGG R02115; MetaNetX MNXR107315

25. MAR03562, EC 3.1.1.13
   cholesterol-ester-9-eicose + H2O => 9-eicosenoic acid + cholesterol + H+  (lysosome)
   Genes: LIPA or CEL
   KEGG R02115; MetaNetX MNXR107315

26. MAR03563, EC 3.1.1.13
   cholesterol-ester-8,11-eico + H2O => 8,11-eicosadienoic acid + cholesterol + H+  (lysosome)
   Genes: LIPA or CEL
   KEGG R02115; MetaNetX MNXR107315

27. MAR03564, EC 3.1.1.13
   cholesterol-ester-5,8,11-eico + H2O => cholesterol + H+ + mead acid  (lysosome)
   Genes: LIPA or CEL
   KEGG R02115; MetaNetX MNXR107315

28. MAR03565, EC 3.1.1.13
   cholesterol-ester-heneico + H2O => cholesterol + H+ + henicosanoic acid  (lysosome)
   Genes: LIPA or CEL
   KEGG R02115; MetaNetX MNXR107315

29. MAR03566, EC 3.1.1.13
   cholesterol-ester-docosa + H2O => behenic acid + cholesterol + H+  (lysosome)
   Genes: LIPA or CEL
   KEGG R02115; MetaNetX MNXR107315

30. MAR03567, EC 3.1.1.13
   cholesterol-ester-13-docose + H2O => cholesterol + cis-erucic acid + H+  (lysosome)
   Genes: LIPA or CEL
   KEGG R02115; MetaNetX MNXR107315

31. MAR03568, EC 3.1.1.13
   cholesterol-ester-11-docose + H2O => cholesterol + cis-cetoleic acid + H+  (lysosome)
   Genes: LIPA or CEL
   KEGG R02115; MetaNetX MNXR107315

32. MAR03569, EC 3.1.1.13
   cholesterol-ester-trico + H2O => cholesterol + H+ + tricosanoic acid  (lysosome)
   Genes: LIPA or CEL
   KEGG R02115; MetaNetX MNXR107315

33. MAR03570, EC 3.1.1.13
   cholesterol-ester-tetraco + H2O => cholesterol + H+ + lignocerate  (lysosome)
   Genes: LIPA or CEL
   KEGG R02115; MetaNetX MNXR107315

34. MAR03571, EC 3.1.1.13
   cholesterol-ester-15-tetra + H2O => cholesterol + H+ + nervonic acid  (lysosome)
   Genes: LIPA or CEL
   KEGG R02115; MetaNetX MNXR107315

35. MAR03572, EC 3.1.1.13
   cholesterol-ester-hexacosa + H2O => cerotic acid + cholesterol + H+  (lysosome)
   Genes: LIPA or CEL
   KEGG R02115; MetaNetX MNXR107315

36. MAR03573, EC 3.1.1.13
   cholesterol-ester-hexecose + H2O => cholesterol + H+ + ximenic acid  (lysosome)
   Genes: LIPA or CEL
   KEGG R02115; MetaNetX MNXR107315

37. MAR03574, EC 3.1.1.13
   cholesterol-ester-linolen + H2O => cholesterol + H+ + linolenate  (lysosome)
   Genes: LIPA or CEL
   KEGG R02115; MetaNetX MNXR107315

38. MAR03575, EC 3.1.1.13
   cholesterol-ester-6,9,12,15-octa + H2O => cholesterol + H+ + stearidonic acid  (lysosome)
   Genes: LIPA or CEL
   KEGG R02115; MetaNetX MNXR107315

39. MAR03576, EC 3.1.1.13
   cholesterol-ester-8,11,14,17-eico + H2O => cholesterol + H+ + omega-3-arachidonic acid  (lysosome)
   Genes: LIPA or CEL
   KEGG R02115; MetaNetX MNXR107315

40. MAR03577, EC 3.1.1.13
   cholesterol-ester-5,8,11,14,17-eico + H2O => cholesterol + EPA + H+  (lysosome)
   Genes: LIPA or CEL
   KEGG R02115; MetaNetX MNXR107315

41. MAR03578, EC 3.1.1.13
   cholesterol-ester-7,10,13,16,19-docosa + H2O => cholesterol + DPA + H+  (lysosome)
   Genes: LIPA or CEL
   KEGG R02115; MetaNetX MNXR107315

42. MAR03579, EC 3.1.1.13
   cholesterol-ester-9,12,15,18,21-tetra + H2O => (9Z,12Z,15Z,18Z,21Z)-TPA + cholesterol + H+  (lysosome)
   Genes: LIPA or CEL
   KEGG R02115; MetaNetX MNXR107315

43. MAR03580, EC 3.1.1.13
   cholesterol-ester-6,9,12,15,18,21-tetra + H2O => (6Z,9Z,12Z,15Z,18Z,21Z)-THA + cholesterol + H+  (lysosome)
   Genes: LIPA or CEL
   KEGG R02115; MetaNetX MNXR107315

44. MAR03581, EC 3.1.1.13
   cholesterol-ester-4,7,10,13,16,19-doco + H2O => cholesterol + DHA + H+  (lysosome)
   Genes: LIPA or CEL
   KEGG R02115; MetaNetX MNXR107315

45. MAR03582, EC 3.1.1.13
   cholesterol-ester-11,14,17-eico + H2O => (11Z,14Z,17Z)-eicosatrienoic acid + cholesterol + H+  (lysosome)
   Genes: LIPA or CEL
   KEGG R02115; MetaNetX MNXR107315

46. MAR03583, EC 3.1.1.13
   cholesterol-ester-13,16,19-doco + H2O => 13,16,19-docosatrienoic acid + cholesterol + H+  (lysosome)
   Genes: LIPA or CEL
   KEGG R02115; MetaNetX MNXR107315

47. MAR03584, EC 3.1.1.13
   cholesterol-ester-10,13,16,19-docosa + H2O => 10,13,16,19-docosatetraenoic acid + cholesterol + H+  (lysosome)
   Genes: LIPA or CEL
   KEGG R02115; MetaNetX MNXR107315

48. MAR03585, EC 3.1.1.13
   cholesterol-ester-12,15,18,21-tetracosa + H2O => 12,15,18,21-tetracosatetraenoic acid + cholesterol + H+  (lysosome)
   Genes: LIPA or CEL
   KEGG R02115; MetaNetX MNXR107315

49. MAR03586, EC 3.1.1.13
   cholesterol-ester-lin + H2O => cholesterol + H+ + linoleate  (lysosome)
   Genes: LIPA or CEL
   Evidence: PMID 11230747, 8112342
   KEGG R02115; MetaNetX MNXR105448, MNXR107315

50. MAR03587, EC 3.1.1.13
   cholesterol-ester-gamma-lin + H2O => cholesterol + gamma-linolenate + H+  (lysosome)
   Genes: LIPA or CEL
   KEGG R02115; MetaNetX MNXR107315

51. MAR03588, EC 3.1.1.13
   cholesterol-ester-dihomo-gamma + H2O => cholesterol + dihomo-gamma-linolenate + H+  (lysosome)
   Genes: LIPA or CEL
   KEGG R02115; MetaNetX MNXR107315

52. MAR03589, EC 3.1.1.13
   cholesterol-ester-arach + H2O => arachidonate + cholesterol + H+  (lysosome)
   Genes: LIPA or CEL
   Evidence: PMID 11230747, 8112342
   KEGG R02115; MetaNetX MNXR105451, MNXR107315

53. MAR03590, EC 3.1.1.13
   cholesterol-ester-7,10,13,16-docosa + H2O => adrenic acid + cholesterol + H+  (lysosome)
   Genes: LIPA or CEL
   KEGG R02115; MetaNetX MNXR107315

54. MAR03591, EC 3.1.1.13
   cholesterol-ester-9,12,15,18-tetraco + H2O => (9Z,12Z,15Z,18Z)-TTA + cholesterol + H+  (lysosome)
   Genes: LIPA or CEL
   KEGG R02115; MetaNetX MNXR107315

55. MAR03592, EC 3.1.1.13
   cholesterol-ester-6,9,12,15,18-tetraco + H2O => (6Z,9Z,12Z,15Z,18Z)-TPA + cholesterol + H+  (lysosome)
   Genes: LIPA or CEL
   KEGG R02115; MetaNetX MNXR107315

56. MAR03593, EC 3.1.1.13
   cholesterol-ester-4,7,10,13,16-docosa + H2O => (4Z,7Z,10Z,13Z,16Z)-DPA + cholesterol + H+  (lysosome)
   Genes: LIPA or CEL
   KEGG R02115; MetaNetX MNXR107315

57. MAR03594, EC 3.1.1.13
   cholesterol-ester-11,14-eicosa + H2O => (11Z,14Z)-eicosadienoic acid + cholesterol + H+  (lysosome)
   Genes: LIPA or CEL
   KEGG R02115; MetaNetX MNXR107315

58. MAR03595, EC 3.1.1.13
   cholesterol-ester-13,16-docosa + H2O => (13Z,16Z)-docosadienoic acid + cholesterol + H+  (lysosome)
   Genes: LIPA or CEL
   KEGG R02115; MetaNetX MNXR107315

59. MAR03596, EC 3.1.1.13
   cholesterol-ester-10,13,16-docosa + H2O => 10,13,16-docosatriynoic acid + cholesterol + H+  (lysosome)
   Genes: LIPA or CEL
   KEGG R02115; MetaNetX MNXR107315

60. MAR03625, EC 2.3.1.26
   cholesterol + lauroyl-CoA => cholesterol-ester-laur + CoA  (endoplasmic reticulum)
   Genes: SOAT1 or SOAT2
   KEGG R01461; MetaNetX MNXR107008 Closed in the default model.

61. MAR03684, EC 3.1.1.13
   cholesterol-ester-laur + H2O => cholesterol + H+ + lauric acid  (endoplasmic reticulum)
   Genes: LIPA or CEL
   KEGG R02115; MetaNetX MNXR107315 Closed in the default model.

62. MAR03626, EC 2.3.1.26
   cholesterol + tridecanoyl-CoA => cholesterol-ester-tridec + CoA  (endoplasmic reticulum)
   Genes: SOAT1 or SOAT2
   KEGG R01461; MetaNetX MNXR107008 Closed in the default model.

63. MAR03685, EC 3.1.1.13
   cholesterol-ester-tridec + H2O => cholesterol + H+ + tridecylic acid  (endoplasmic reticulum)
   Genes: LIPA or CEL
   KEGG R02115; MetaNetX MNXR107315 Closed in the default model.

64. MAR03627, EC 2.3.1.26
   cholesterol + myristoyl-CoA => cholesterol-ester-myrist + CoA  (endoplasmic reticulum)
   Genes: SOAT1 or SOAT2
   KEGG R01461; MetaNetX MNXR107008 Closed in the default model.

65. MAR03686, EC 3.1.1.13
   cholesterol-ester-myrist + H2O => cholesterol + H+ + myristic acid  (endoplasmic reticulum)
   Genes: LIPA or CEL
   KEGG R02115; MetaNetX MNXR107315 Closed in the default model.

66. MAR03628, EC 2.3.1.26
   (9E)-tetradecenoyl-CoA + cholesterol => cholesterol-ester-9-tetrade + CoA  (endoplasmic reticulum)
   Genes: SOAT1 or SOAT2
   KEGG R01461; MetaNetX MNXR107008 Closed in the default model.

67. MAR03687, EC 3.1.1.13
   cholesterol-ester-9-tetrade + H2O => (9E)-tetradecenoic acid + cholesterol + H+  (endoplasmic reticulum)
   Genes: LIPA or CEL
   KEGG R02115; MetaNetX MNXR107315 Closed in the default model.

68. MAR03629, EC 2.3.1.26
   (7Z)-tetradecenoyl-CoA + cholesterol => cholesterol-ester-7-tetrade + CoA  (endoplasmic reticulum)
   Genes: SOAT1 or SOAT2
   KEGG R01461; MetaNetX MNXR107008 Closed in the default model.

69. MAR03688, EC 3.1.1.13
   cholesterol-ester-7-tetrade + H2O => (7Z)-tetradecenoic acid + cholesterol + H+  (endoplasmic reticulum)
   Genes: LIPA or CEL
   KEGG R02115; MetaNetX MNXR107315 Closed in the default model.

70. MAR03630, EC 2.3.1.26
   5-tetradecenoyl-CoA + cholesterol => cholesterol-ester-5-tetra + CoA  (endoplasmic reticulum)
   Genes: SOAT1 or SOAT2
   KEGG R01461; MetaNetX MNXR107008 Closed in the default model.

71. MAR03689, EC 3.1.1.13
   cholesterol-ester-5-tetra + H2O => cholesterol + H+ + physeteric acid  (endoplasmic reticulum)
   Genes: LIPA or CEL
   KEGG R02115; MetaNetX MNXR107315 Closed in the default model.

72. MAR03631, EC 2.3.1.26
   cholesterol + pentadecanoyl-CoA => cholesterol-ester-penta + CoA  (endoplasmic reticulum)
   Genes: SOAT1 or SOAT2
   KEGG R01461; MetaNetX MNXR107008 Closed in the default model.

73. MAR03690, EC 3.1.1.13
   cholesterol-ester-penta + H2O => cholesterol + H+ + pentadecylic acid  (endoplasmic reticulum)
   Genes: LIPA or CEL
   KEGG R02115; MetaNetX MNXR107315 Closed in the default model.

74. MAR03632, EC 2.3.1.26
   cholesterol + palmitoyl-CoA => cholesterol-ester-palm + CoA  (endoplasmic reticulum)
   Genes: SOAT1 or SOAT2
   Evidence: PMID 2760547, 7822296, 9242919
   KEGG R01461; MetaNetX MNXR105438, MNXR107008 Closed in the default model.

75. MAR03691, EC 3.1.1.13
   cholesterol-ester-palm + H2O => cholesterol + H+ + palmitate  (endoplasmic reticulum)
   Genes: LIPA or CEL
   Evidence: PMID 11230747, 8112342
   KEGG R02115; MetaNetX MNXR105445, MNXR107315 Closed in the default model.

76. MAR03633, EC 2.3.1.26
   7-hexadecenoyl-CoA + cholesterol => cholesterol-ester-7-hexa + CoA  (endoplasmic reticulum)
   Genes: SOAT1 or SOAT2
   KEGG R01461; MetaNetX MNXR107008 Closed in the default model.

77. MAR03692, EC 3.1.1.13
   cholesterol-ester-7-hexa + H2O => 7-palmitoleic acid + cholesterol + H+  (endoplasmic reticulum)
   Genes: LIPA or CEL
   KEGG R02115; MetaNetX MNXR107315 Closed in the default model.

78. MAR03634, EC 2.3.1.26
   cholesterol + palmitoleoyl-CoA => cholesterol-ester-palmn + CoA  (endoplasmic reticulum)
   Genes: SOAT1 or SOAT2
   Evidence: PMID 2760547, 7822296, 9242919
   KEGG R01461; MetaNetX MNXR105439, MNXR107008 Closed in the default model.

79. MAR03693, EC 3.1.1.13
   cholesterol-ester-palmn + H2O => cholesterol + H+ + palmitolate  (endoplasmic reticulum)
   Genes: LIPA or CEL
   Evidence: PMID 11230747, 8112342
   KEGG R02115; MetaNetX MNXR105446, MNXR107315 Closed in the default model.

80. MAR03635, EC 2.3.1.26
   cholesterol + heptadecanoyl-CoA => cholesterol-ester-hepta + CoA  (endoplasmic reticulum)
   Genes: SOAT1 or SOAT2
   KEGG R01461; MetaNetX MNXR107008 Closed in the default model.

81. MAR03694, EC 3.1.1.13
   cholesterol-ester-hepta + H2O => cholesterol + H+ + margaric acid  (endoplasmic reticulum)
   Genes: LIPA or CEL
   KEGG R02115; MetaNetX MNXR107315 Closed in the default model.

82. MAR03636, EC 2.3.1.26
   (10Z)-heptadecenoyl-CoA + cholesterol => cholesterol-ester-10-hepta + CoA  (endoplasmic reticulum)
   Genes: SOAT1 or SOAT2
   KEGG R01461; MetaNetX MNXR107008 Closed in the default model.

83. MAR03695, EC 3.1.1.13
   cholesterol-ester-10-hepta + H2O => (10Z)-heptadecenoic acid + cholesterol + H+  (endoplasmic reticulum)
   Genes: LIPA or CEL
   KEGG R02115; MetaNetX MNXR107315 Closed in the default model.

84. MAR03637, EC 2.3.1.26
   9-heptadecenoyl-CoA + cholesterol => cholesterol-ester-9-heptade + CoA  (endoplasmic reticulum)
   Genes: SOAT1 or SOAT2
   KEGG R01461; MetaNetX MNXR107008 Closed in the default model.

85. MAR03696, EC 3.1.1.13
   cholesterol-ester-9-heptade + H2O => 9-heptadecylenic acid + cholesterol + H+  (endoplasmic reticulum)
   Genes: LIPA or CEL
   KEGG R02115; MetaNetX MNXR107315 Closed in the default model.

86. MAR03638, EC 2.3.1.26
   cholesterol + stearoyl-CoA => cholesterol-ester-stea + CoA  (endoplasmic reticulum)
   Genes: SOAT1 or SOAT2
   Evidence: PMID 2760547, 7822296, 9242919
   KEGG R01461; MetaNetX MNXR107008 Closed in the default model.

87. MAR03697, EC 3.1.1.13
   cholesterol-ester-stea + H2O => cholesterol + H+ + stearate  (endoplasmic reticulum)
   Genes: LIPA or CEL
   Evidence: PMID 11230747, 8112342
   KEGG R02115; MetaNetX MNXR107315 Closed in the default model.

88. MAR03639, EC 2.3.1.26
   (13Z)-octadecenoyl-CoA + cholesterol => cholesterol-ester-13-octade + CoA  (endoplasmic reticulum)
   Genes: SOAT1 or SOAT2
   KEGG R01461; MetaNetX MNXR107008 Closed in the default model.

89. MAR03698, EC 3.1.1.13
   cholesterol-ester-13-octade + H2O => (13Z)-octadecenoic acid + cholesterol + H+  (endoplasmic reticulum)
   Genes: LIPA or CEL
   KEGG R02115; MetaNetX MNXR107315 Closed in the default model.

90. MAR03640, EC 2.3.1.26
   cholesterol + cis-vaccenoyl-CoA => cholesterol-ester-cis-vac + CoA  (endoplasmic reticulum)
   Genes: SOAT1 or SOAT2
   KEGG R01461; MetaNetX MNXR107008 Closed in the default model.

91. MAR03699, EC 3.1.1.13
   cholesterol-ester-cis-vac + H2O => cholesterol + cis-vaccenic acid + H+  (endoplasmic reticulum)
   Genes: LIPA or CEL
   KEGG R02115; MetaNetX MNXR107315 Closed in the default model.

92. MAR03641, EC 2.3.1.26
   cholesterol + oleoyl-CoA => cholesterol-ester-ol + CoA  (endoplasmic reticulum)
   Genes: SOAT1 or SOAT2
   Evidence: PMID 2760547, 7822296, 9242919
   KEGG R01461; MetaNetX MNXR105440, MNXR107008 Closed in the default model.

93. MAR03700, EC 3.1.1.13
   cholesterol-ester-ol + H2O => cholesterol + H+ + oleate  (endoplasmic reticulum)
   Genes: LIPA or CEL
   Evidence: PMID 11230747, 8112342
   KEGG R02115; MetaNetX MNXR105447, MNXR107315 Closed in the default model.

94. MAR03642, EC 2.3.1.26
   (9E)-octadecenoyl-CoA + cholesterol => cholesterol-ester-9-octa + CoA  (endoplasmic reticulum)
   Genes: SOAT1 or SOAT2
   KEGG R01461; MetaNetX MNXR107008 Closed in the default model.

95. MAR03701, EC 3.1.1.13
   cholesterol-ester-9-octa + H2O => cholesterol + elaidate + H+  (endoplasmic reticulum)
   Genes: LIPA or CEL
   KEGG R02115; MetaNetX MNXR107315 Closed in the default model.

96. MAR03643, EC 2.3.1.26
   (7Z)-octadecenoyl-CoA + cholesterol => cholesterol-ester-7-octade + CoA  (endoplasmic reticulum)
   Genes: SOAT1 or SOAT2
   KEGG R01461; MetaNetX MNXR107008 Closed in the default model.

97. MAR03644, EC 2.3.1.26
   (6Z,9Z)-octadecadienoyl-CoA + cholesterol => cholesterol-ester-6,9-octa + CoA  (endoplasmic reticulum)
   Genes: SOAT1 or SOAT2
   KEGG R01461; MetaNetX MNXR107008 Closed in the default model.

98. MAR03703, EC 3.1.1.13
   cholesterol-ester-6,9-octa + H2O => (6Z,9Z)-octadecadienoic acid + cholesterol + H+  (endoplasmic reticulum)
   Genes: LIPA or CEL
   KEGG R02115; MetaNetX MNXR107315 Closed in the default model.

99. MAR03645, EC 2.3.1.26
   cholesterol + nonadecanoyl-CoA => cholesterol-ester-nanode + CoA  (endoplasmic reticulum)
   Genes: SOAT1 or SOAT2
   KEGG R01461; MetaNetX MNXR107008 Closed in the default model.

100. MAR03704, EC 3.1.1.13
   cholesterol-ester-nanode + H2O => cholesterol + H+ + nonadecylic acid  (endoplasmic reticulum)
   Genes: LIPA or CEL
   KEGG R02115; MetaNetX MNXR107315 Closed in the default model.

101. MAR03646, EC 2.3.1.26
   cholesterol + eicosanoyl-CoA => cholesterol-ester-eico + CoA  (endoplasmic reticulum)
   Genes: SOAT1 or SOAT2
   KEGG R01461; MetaNetX MNXR107008 Closed in the default model.

102. MAR03705, EC 3.1.1.13
   cholesterol-ester-eico + H2O => cholesterol + eicosanoate + H+  (endoplasmic reticulum)
   Genes: LIPA or CEL
   KEGG R02115; MetaNetX MNXR107315 Closed in the default model.

103. MAR03647, EC 2.3.1.26
   (13Z)-eicosenoyl-CoA + cholesterol => cholesterol-ester-13-eicose + CoA  (endoplasmic reticulum)
   Genes: SOAT1 or SOAT2
   KEGG R01461; MetaNetX MNXR107008 Closed in the default model.

104. MAR03706, EC 3.1.1.13
   cholesterol-ester-13-eicose + H2O => (13Z)-eicosenoic acid + cholesterol + H+  (endoplasmic reticulum)
   Genes: LIPA or CEL
   KEGG R02115; MetaNetX MNXR107315 Closed in the default model.

105. MAR03648, EC 2.3.1.26
   (11Z)-eicosenoyl-CoA + cholesterol => cholesterol-ester-11-eico + CoA  (endoplasmic reticulum)
   Genes: SOAT1 or SOAT2
   KEGG R01461; MetaNetX MNXR107008 Closed in the default model.

106. MAR03707, EC 3.1.1.13
   cholesterol-ester-11-eico + H2O => cholesterol + cis-gondoic acid + H+  (endoplasmic reticulum)
   Genes: LIPA or CEL
   KEGG R02115; MetaNetX MNXR107315 Closed in the default model.

107. MAR03649, EC 2.3.1.26
   9-eicosenoyl-CoA + cholesterol => cholesterol-ester-9-eicose + CoA  (endoplasmic reticulum)
   Genes: SOAT1 or SOAT2
   KEGG R01461; MetaNetX MNXR107008 Closed in the default model.

108. MAR03708, EC 3.1.1.13
   cholesterol-ester-9-eicose + H2O => 9-eicosenoic acid + cholesterol + H+  (endoplasmic reticulum)
   Genes: LIPA or CEL
   KEGG R02115; MetaNetX MNXR107315 Closed in the default model.

109. MAR03650, EC 2.3.1.26
   (8Z,11Z)-eicosadienoyl-CoA + cholesterol => cholesterol-ester-8,11-eico + CoA  (endoplasmic reticulum)
   Genes: SOAT1 or SOAT2
   KEGG R01461; MetaNetX MNXR107008 Closed in the default model.

110. MAR03709, EC 3.1.1.13
   cholesterol-ester-8,11-eico + H2O => 8,11-eicosadienoic acid + cholesterol + H+  (endoplasmic reticulum)
   Genes: LIPA or CEL
   KEGG R02115; MetaNetX MNXR107315 Closed in the default model.

111. MAR03651, EC 2.3.1.26
   (5Z,8Z,11Z)-eicosatrienoyl-CoA + cholesterol => cholesterol-ester-5,8,11-eico + CoA  (endoplasmic reticulum)
   Genes: SOAT1 or SOAT2
   KEGG R01461; MetaNetX MNXR107008 Closed in the default model.

112. MAR03710, EC 3.1.1.13
   cholesterol-ester-5,8,11-eico + H2O => cholesterol + H+ + mead acid  (endoplasmic reticulum)
   Genes: LIPA or CEL
   KEGG R02115; MetaNetX MNXR107315 Closed in the default model.

113. MAR03652, EC 2.3.1.26
   cholesterol + heneicosanoyl-CoA => cholesterol-ester-heneico + CoA  (endoplasmic reticulum)
   Genes: SOAT1 or SOAT2
   KEGG R01461; MetaNetX MNXR107008 Closed in the default model.

114. MAR03711, EC 3.1.1.13
   cholesterol-ester-heneico + H2O => cholesterol + H+ + henicosanoic acid  (endoplasmic reticulum)
   Genes: LIPA or CEL
   KEGG R02115; MetaNetX MNXR107315 Closed in the default model.

115. MAR03653, EC 2.3.1.26
   cholesterol + docosanoyl-CoA => cholesterol-ester-docosa + CoA  (endoplasmic reticulum)
   Genes: SOAT1 or SOAT2
   KEGG R01461; MetaNetX MNXR107008 Closed in the default model.

116. MAR03712, EC 3.1.1.13
   cholesterol-ester-docosa + H2O => behenic acid + cholesterol + H+  (endoplasmic reticulum)
   Genes: LIPA or CEL
   KEGG R02115; MetaNetX MNXR107315 Closed in the default model.

117. MAR03654, EC 2.3.1.26
   (13Z)-docosenoyl-CoA + cholesterol => cholesterol-ester-13-docose + CoA  (endoplasmic reticulum)
   Genes: SOAT1 or SOAT2
   KEGG R01461; MetaNetX MNXR107008 Closed in the default model.

118. MAR03713, EC 3.1.1.13
   cholesterol-ester-13-docose + H2O => cholesterol + cis-erucic acid + H+  (endoplasmic reticulum)
   Genes: LIPA or CEL
   KEGG R02115; MetaNetX MNXR107315 Closed in the default model.

119. MAR03655, EC 2.3.1.26
   (11Z)-docosenoyl-CoA + cholesterol => cholesterol-ester-11-docose + CoA  (endoplasmic reticulum)
   Genes: SOAT1 or SOAT2
   KEGG R01461; MetaNetX MNXR107008 Closed in the default model.

120. MAR03714, EC 3.1.1.13
   cholesterol-ester-11-docose + H2O => cholesterol + cis-cetoleic acid + H+  (endoplasmic reticulum)
   Genes: LIPA or CEL
   KEGG R02115; MetaNetX MNXR107315 Closed in the default model.

121. MAR03656, EC 2.3.1.26
   cholesterol + tricosanoyl-CoA => cholesterol-ester-trico + CoA  (endoplasmic reticulum)
   Genes: SOAT1 or SOAT2
   KEGG R01461; MetaNetX MNXR107008 Closed in the default model.

122. MAR03715, EC 3.1.1.13
   cholesterol-ester-trico + H2O => cholesterol + H+ + tricosanoic acid  (endoplasmic reticulum)
   Genes: LIPA or CEL
   KEGG R02115; MetaNetX MNXR107315 Closed in the default model.

123. MAR03657, EC 2.3.1.26
   cholesterol + tetracosanoyl-CoA => cholesterol-ester-tetraco + CoA  (endoplasmic reticulum)
   Genes: SOAT1 or SOAT2
   KEGG R01461; MetaNetX MNXR107008 Closed in the default model.

124. MAR03716, EC 3.1.1.13
   cholesterol-ester-tetraco + H2O => cholesterol + H+ + lignocerate  (endoplasmic reticulum)
   Genes: LIPA or CEL
   KEGG R02115; MetaNetX MNXR107315 Closed in the default model.

125. MAR03658, EC 2.3.1.26
   (15Z)-tetracosenoyl-CoA + cholesterol => cholesterol-ester-15-tetra + CoA  (endoplasmic reticulum)
   Genes: SOAT1 or SOAT2
   KEGG R01461; MetaNetX MNXR107008 Closed in the default model.

126. MAR03717, EC 3.1.1.13
   cholesterol-ester-15-tetra + H2O => cholesterol + H+ + nervonic acid  (endoplasmic reticulum)
   Genes: LIPA or CEL
   KEGG R02115; MetaNetX MNXR107315 Closed in the default model.

127. MAR03659, EC 2.3.1.26
   cholesterol + hexacosanoyl-CoA => cholesterol-ester-hexacosa + CoA  (endoplasmic reticulum)
   Genes: SOAT1 or SOAT2
   KEGG R01461; MetaNetX MNXR107008 Closed in the default model.

128. MAR03718, EC 3.1.1.13
   cholesterol-ester-hexacosa + H2O => cerotic acid + cholesterol + H+  (endoplasmic reticulum)
   Genes: LIPA or CEL
   KEGG R02115; MetaNetX MNXR107315 Closed in the default model.

129. MAR03660, EC 2.3.1.26
   cholesterol + hexacosenoyl-CoA => cholesterol-ester-hexecose + CoA  (endoplasmic reticulum)
   Genes: SOAT1 or SOAT2
   KEGG R01461; MetaNetX MNXR107008 Closed in the default model.

130. MAR03719, EC 3.1.1.13
   cholesterol-ester-hexecose + H2O => cholesterol + H+ + ximenic acid  (endoplasmic reticulum)
   Genes: LIPA or CEL
   KEGG R02115; MetaNetX MNXR107315 Closed in the default model.

131. MAR03661, EC 2.3.1.26
   cholesterol + linolenoyl-CoA => cholesterol-ester-linolen + CoA  (endoplasmic reticulum)
   Genes: SOAT1 or SOAT2
   Evidence: PMID 2760547, 7822296, 9242919
   KEGG R01461; MetaNetX MNXR105442, MNXR107008 Closed in the default model.

132. MAR03720, EC 3.1.1.13
   cholesterol-ester-linolen + H2O => cholesterol + H+ + linolenate  (endoplasmic reticulum)
   Genes: LIPA or CEL
   Evidence: PMID 11230747, 8112342
   KEGG R02115; MetaNetX MNXR105449, MNXR107315 Closed in the default model.

133. MAR03662, EC 2.3.1.26
   (6Z,9Z,12Z,15Z)-octadecatetraenoyl-CoA + cholesterol => cholesterol-ester-6,9,12,15-octa + CoA  (endoplasmic reticulum)
   Genes: SOAT1 or SOAT2
   KEGG R01461; MetaNetX MNXR107008 Closed in the default model.

134. MAR03721, EC 3.1.1.13
   cholesterol-ester-6,9,12,15-octa + H2O => cholesterol + H+ + stearidonic acid  (endoplasmic reticulum)
   Genes: LIPA or CEL
   KEGG R02115; MetaNetX MNXR107315 Closed in the default model.

135. MAR03663, EC 2.3.1.26
   (8Z,11Z,14Z,17Z)-eicosatetraenoyl-CoA + cholesterol => cholesterol-ester-8,11,14,17-eico + CoA  (endoplasmic reticulum)
   Genes: SOAT1 or SOAT2
   KEGG R01461; MetaNetX MNXR107008 Closed in the default model.

136. MAR03722, EC 3.1.1.13
   cholesterol-ester-8,11,14,17-eico + H2O => cholesterol + H+ + omega-3-arachidonic acid  (endoplasmic reticulum)
   Genes: LIPA or CEL
   KEGG R02115; MetaNetX MNXR107315 Closed in the default model.

137. MAR03664, EC 2.3.1.26
   (5Z,8Z,11Z,14Z,17Z)-eicosapentaenoyl-CoA + cholesterol => cholesterol-ester-5,8,11,14,17-eico + CoA  (endoplasmic reticulum)
   Genes: SOAT1 or SOAT2
   KEGG R01461; MetaNetX MNXR107008 Closed in the default model.

138. MAR03723, EC 3.1.1.13
   cholesterol-ester-5,8,11,14,17-eico + H2O => cholesterol + EPA + H+  (endoplasmic reticulum)
   Genes: LIPA or CEL
   KEGG R02115; MetaNetX MNXR107315 Closed in the default model.

139. MAR03665, EC 2.3.1.26
   (7Z,10Z,13Z,16Z,19Z)-docosapentaenoyl-CoA + cholesterol => cholesterol-ester-7,10,13,16,19-docosa + CoA  (endoplasmic reticulum)
   Genes: SOAT1 or SOAT2
   KEGG R01461; MetaNetX MNXR107008 Closed in the default model.

140. MAR03724, EC 3.1.1.13
   cholesterol-ester-7,10,13,16,19-docosa + H2O => cholesterol + DPA + H+  (endoplasmic reticulum)
   Genes: LIPA or CEL
   KEGG R02115; MetaNetX MNXR107315 Closed in the default model.

141. MAR03666, EC 2.3.1.26
   (9Z,12Z,15Z,18Z,21Z)-tetracosapentaenoyl-CoA + cholesterol => cholesterol-ester-9,12,15,18,21-tetra + CoA  (endoplasmic reticulum)
   Genes: SOAT1 or SOAT2
   KEGG R01461; MetaNetX MNXR107008 Closed in the default model.

142. MAR03725, EC 3.1.1.13
   cholesterol-ester-9,12,15,18,21-tetra + H2O => (9Z,12Z,15Z,18Z,21Z)-TPA + cholesterol + H+  (endoplasmic reticulum)
   Genes: LIPA or CEL
   KEGG R02115; MetaNetX MNXR107315 Closed in the default model.

143. MAR03667, EC 2.3.1.26
   (6Z,9Z,12Z,15Z,18Z,21Z)-tetracosahexaenoyl-CoA + cholesterol => cholesterol-ester-6,9,12,15,18,21-tetra + CoA  (endoplasmic reticulum)
   Genes: SOAT1 or SOAT2
   KEGG R01461; MetaNetX MNXR107008 Closed in the default model.

144. MAR03726, EC 3.1.1.13
   cholesterol-ester-6,9,12,15,18,21-tetra + H2O => (6Z,9Z,12Z,15Z,18Z,21Z)-THA + cholesterol + H+  (endoplasmic reticulum)
   Genes: LIPA or CEL
   KEGG R02115; MetaNetX MNXR107315 Closed in the default model.

145. MAR03668, EC 2.3.1.26
   (4Z,7Z,10Z,13Z,16Z,19Z)-docosahexaenoyl-CoA + cholesterol => cholesterol-ester-4,7,10,13,16,19-doco + CoA  (endoplasmic reticulum)
   Genes: SOAT1 or SOAT2
   KEGG R01461; MetaNetX MNXR107008 Closed in the default model.

146. MAR03727, EC 3.1.1.13
   cholesterol-ester-4,7,10,13,16,19-doco + H2O => cholesterol + DHA + H+  (endoplasmic reticulum)
   Genes: LIPA or CEL
   KEGG R02115; MetaNetX MNXR107315 Closed in the default model.

147. MAR03669, EC 2.3.1.26
   (11Z,14Z,17Z)-eicosatrienoyl-CoA + cholesterol => cholesterol-ester-11,14,17-eico + CoA  (endoplasmic reticulum)
   Genes: SOAT1 or SOAT2
   KEGG R01461; MetaNetX MNXR107008 Closed in the default model.

148. MAR03728, EC 3.1.1.13
   cholesterol-ester-11,14,17-eico + H2O => (11Z,14Z,17Z)-eicosatrienoic acid + cholesterol + H+  (endoplasmic reticulum)
   Genes: LIPA or CEL
   KEGG R02115; MetaNetX MNXR107315 Closed in the default model.

149. MAR03670, EC 2.3.1.26
   13,16,19-docosatrienoyl-CoA + cholesterol => cholesterol-ester-13,16,19-doco + CoA  (endoplasmic reticulum)
   Genes: SOAT1 or SOAT2
   KEGG R01461; MetaNetX MNXR107008 Closed in the default model.

150. MAR03729, EC 3.1.1.13
   cholesterol-ester-13,16,19-doco + H2O => 13,16,19-docosatrienoic acid + cholesterol + H+  (endoplasmic reticulum)
   Genes: LIPA or CEL
   KEGG R02115; MetaNetX MNXR107315 Closed in the default model.

151. MAR03671, EC 2.3.1.26
   10,13,16,19-docosatetraenoyl-CoA + cholesterol => cholesterol-ester-10,13,16,19-docosa + CoA  (endoplasmic reticulum)
   Genes: SOAT1 or SOAT2
   KEGG R01461; MetaNetX MNXR107008 Closed in the default model.

152. MAR03672, EC 2.3.1.26
   12,15,18,21-tetracosatetraenoyl-CoA + cholesterol => cholesterol-ester-12,15,18,21-tetracosa + CoA  (endoplasmic reticulum)
   Genes: SOAT1 or SOAT2
   KEGG R01461; MetaNetX MNXR107008 Closed in the default model.

153. MAR03673, EC 2.3.1.26
   cholesterol + linoleoyl-CoA => cholesterol-ester-lin + CoA  (endoplasmic reticulum)
   Genes: SOAT1 or SOAT2
   Evidence: PMID 2760547, 7822296, 9242919
   KEGG R01461; MetaNetX MNXR105441, MNXR107008 Closed in the default model.

154. MAR03732, EC 3.1.1.13
   cholesterol-ester-lin + H2O => cholesterol + H+ + linoleate  (endoplasmic reticulum)
   Genes: LIPA or CEL
   Evidence: PMID 11230747, 8112342
   KEGG R02115; MetaNetX MNXR105448, MNXR107315 Closed in the default model.

155. MAR03674, EC 2.3.1.26
   cholesterol + gamma-linolenoyl-CoA => cholesterol-ester-gamma-lin + CoA  (endoplasmic reticulum)
   Genes: SOAT1 or SOAT2
   Evidence: PMID 2760547, 7822296, 9242919
   KEGG R01461; MetaNetX MNXR105443, MNXR107008 Closed in the default model.

156. MAR03733, EC 3.1.1.13
   cholesterol-ester-gamma-lin + H2O => cholesterol + gamma-linolenate + H+  (endoplasmic reticulum)
   Genes: LIPA or CEL
   Evidence: PMID 11230747, 8112342
   KEGG R02115; MetaNetX MNXR105450, MNXR107315 Closed in the default model.

157. MAR03675, EC 2.3.1.26
   cholesterol + dihomo-gamma-linolenoyl-CoA => cholesterol-ester-dihomo-gamma + CoA  (endoplasmic reticulum)
   Genes: SOAT1 or SOAT2
   KEGG R01461; MetaNetX MNXR107008 Closed in the default model.

158. MAR03734, EC 3.1.1.13
   cholesterol-ester-dihomo-gamma + H2O => cholesterol + dihomo-gamma-linolenate + H+  (endoplasmic reticulum)
   Genes: LIPA or CEL
   KEGG R02115; MetaNetX MNXR107315 Closed in the default model.

159. MAR03676, EC 2.3.1.26
   arachidonyl-CoA + cholesterol => cholesterol-ester-arach + CoA  (endoplasmic reticulum)
   Genes: SOAT1 or SOAT2
   Evidence: PMID 2760547, 7822296, 9242919
   KEGG R01461; MetaNetX MNXR105444, MNXR107008 Closed in the default model.

160. MAR03735, EC 3.1.1.13
   cholesterol-ester-arach + H2O => arachidonate + cholesterol + H+  (endoplasmic reticulum)
   Genes: LIPA or CEL
   Evidence: PMID 11230747, 8112342
   KEGG R02115; MetaNetX MNXR105451, MNXR107315 Closed in the default model.

161. MAR03677, EC 2.3.1.26
   (7Z,10Z,13Z,16Z)-docosatetraenoyl-CoA + cholesterol => cholesterol-ester-7,10,13,16-docosa + CoA  (endoplasmic reticulum)
   Genes: SOAT1 or SOAT2
   KEGG R01461; MetaNetX MNXR107008 Closed in the default model.

162. MAR03736, EC 3.1.1.13
   cholesterol-ester-7,10,13,16-docosa + H2O => adrenic acid + cholesterol + H+  (endoplasmic reticulum)
   Genes: LIPA or CEL
   KEGG R02115; MetaNetX MNXR107315 Closed in the default model.

163. MAR03678, EC 2.3.1.26
   (9Z,12Z,15Z,18Z)-tetracosatetraenoyl-CoA + cholesterol => cholesterol-ester-9,12,15,18-tetraco + CoA  (endoplasmic reticulum)
   Genes: SOAT1 or SOAT2
   KEGG R01461; MetaNetX MNXR107008 Closed in the default model.

164. MAR03737, EC 3.1.1.13
   cholesterol-ester-9,12,15,18-tetraco + H2O => (9Z,12Z,15Z,18Z)-TTA + cholesterol + H+  (endoplasmic reticulum)
   Genes: LIPA or CEL
   KEGG R02115; MetaNetX MNXR107315 Closed in the default model.

165. MAR03679, EC 2.3.1.26
   (6Z,9Z,12Z,15Z,18Z)-tetracosapentaenoyl-CoA + cholesterol => cholesterol-ester-6,9,12,15,18-tetraco + CoA  (endoplasmic reticulum)
   Genes: SOAT1 or SOAT2
   KEGG R01461; MetaNetX MNXR107008 Closed in the default model.

166. MAR03738, EC 3.1.1.13
   cholesterol-ester-6,9,12,15,18-tetraco + H2O => (6Z,9Z,12Z,15Z,18Z)-TPA + cholesterol + H+  (endoplasmic reticulum)
   Genes: LIPA or CEL
   KEGG R02115; MetaNetX MNXR107315 Closed in the default model.

167. MAR03680, EC 2.3.1.26
   (4Z,7Z,10Z,13Z,16Z)-docosapentaenoyl-CoA + cholesterol => cholesterol-ester-4,7,10,13,16-docosa + CoA  (endoplasmic reticulum)
   Genes: SOAT1 or SOAT2
   KEGG R01461; MetaNetX MNXR107008 Closed in the default model.

168. MAR03739, EC 3.1.1.13
   cholesterol-ester-4,7,10,13,16-docosa + H2O => (4Z,7Z,10Z,13Z,16Z)-DPA + cholesterol + H+  (endoplasmic reticulum)
   Genes: LIPA or CEL
   KEGG R02115; MetaNetX MNXR107315 Closed in the default model.

169. MAR03681, EC 2.3.1.26
   (11Z,14Z)-eicosadienoyl-CoA + cholesterol => cholesterol-ester-11,14-eicosa + CoA  (endoplasmic reticulum)
   Genes: SOAT1 or SOAT2
   KEGG R01461; MetaNetX MNXR107008 Closed in the default model.

170. MAR03740, EC 3.1.1.13
   cholesterol-ester-11,14-eicosa + H2O => (11Z,14Z)-eicosadienoic acid + cholesterol + H+  (endoplasmic reticulum)
   Genes: LIPA or CEL
   KEGG R02115; MetaNetX MNXR107315 Closed in the default model.

171. MAR03682, EC 2.3.1.26
   (13Z,16Z)-docosadienoyl-CoA + cholesterol => cholesterol-ester-13,16-docosa + CoA  (endoplasmic reticulum)
   Genes: SOAT1 or SOAT2
   KEGG R01461; MetaNetX MNXR107008 Closed in the default model.

172. MAR03741, EC 3.1.1.13
   cholesterol-ester-13,16-docosa + H2O => (13Z,16Z)-docosadienoic acid + cholesterol + H+  (endoplasmic reticulum)
   Genes: LIPA or CEL
   KEGG R02115; MetaNetX MNXR107315 Closed in the default model.

173. MAR03683, EC 2.3.1.26
   10,13,16-docosatrienoyl-CoA + cholesterol => cholesterol-ester-10,13,16-docosa + CoA  (endoplasmic reticulum)
   Genes: SOAT1 or SOAT2
   KEGG R01461; MetaNetX MNXR107008 Closed in the default model.